One subsystem of Path2Models BMID000000140596, a genome-scale metabolic model of Olsenella uli (strain ATCC 49627 / DSM 7084 / CIP 109912 / JCM 12494 / VPI D76D-27C): 25 reactions and 37 genes.
The model assigns no subsystems; reactions are grouped by the KEGG pathway of their KEGG reaction, so a group may be only a fragment of its pathway. Arrows are two-way because the pipeline did not curate directions.

- H2O + L-glutamine zwitterion + 5-phosphoribosyl diphosphate ⇌ diphosphate(3-) + 5-phosphonato-D-ribosylaminium(1-) + L-glutamate in the intracellular. 5-phosphoribosylamine:diphosphate phospho-alpha-D-ribosyltransferase (glutamate-amidating) (EC 2.4.2.14), encoded by purF or MetaCyc_GHMD_40_MONOMER.
- H2O + 2 ATP + L-glutamine zwitterion + bicarbonate ⇌ 2 H(+) + carbamoyl phosphate(2-) + 2 ADP + L-glutamate + phosphate in the intracellular. hydrogen-carbonate:L-glutamine amido-ligase (ADP-forming, carbamate-phosphorylating) (EC 6.3.5.5), encoded by carA or carB or MetaCyc_GHMD_801_MONOMER or MetaCyc_GHMD_800_MONOMER.
- H(+) + N-carbamoyl-L-aspartate(2-) + phosphate ⇌ carbamoyl phosphate(2-) + L-aspartate(1-) in the intracellular. carbamoyl-phosphate:L-aspartate carbamoyltransferase (EC 2.1.3.2), encoded by OLSU_RS04970 or MetaCyc_GHMD_1017_MONOMER.
- H(+) + IMP(2-) + L-aspartate(1-) + GTP ⇌ 2 H(+) + GDP(2-) + N(6)-(1,2-dicarboxylatoethyl)-AMP(4-) + phosphate in the intracellular. IMP:L-aspartate ligase (GDP-forming) (EC 6.3.4.4), encoded by OLSU_RS00170 or MetaCyc_GHMD_32_MONOMER.
- AMP + fumarate(2-) ⇌ N(6)-(1,2-dicarboxylatoethyl)-AMP(4-) in the intracellular. N6-(1,2-dicarboxyethyl)AMP AMP-lyase (fumarate-forming) (EC 4.3.2.2), encoded by purB or MetaCyc_GHMD_1817_MONOMER.
- NH4(+) + L-aspartate(1-) ⇌ L-asparagine zwitterion + H2O in the intracellular. L-Asparagine amidohydrolase (EC 3.5.1.1, 3.5.1.38, 3.5.5.4), encoded by OLSU_RS01835 or MetaCyc_GHMD_377_MONOMER.
- H(+) + diphosphate(3-) + AMP + L-asparagine zwitterion ⇌ NH4(+) + ATP + L-aspartate(1-) in the intracellular. L-aspartate:ammonia ligase (AMP-forming) (EC 6.3.1.1, 6.3.5.4), encoded by OLSU_RS01835.
- D-aspartate(1-) ⇌ L-aspartate(1-) in the intracellular. aspartate racemase (EC 5.1.1.13), encoded by cuyB or MetaCyc_GHMD_1325_MONOMER.
- H2O + dioxygen + L-aspartate(1-) ⇌ NH4(+) + hydrogen peroxide + oxaloacetate in the intracellular. L-Aspartic acid:oxygen oxidoreductase (deaminating) (EC 1.4.3.15, 1.4.3.16, 1.4.3.2), encoded by OLSU_RS06480 or OLSU_RS06940.
- H2O + NADP(+) + L-glutamate ⇌ H(+) + NH4(+) + 2-oxoglutarate + NADPH in the intracellular. L-Glutamate:NADP+ oxidoreductase (deaminating) (EC 1.4.1.13, 1.4.1.2, 1.4.1.3, 1.4.1.4), encoded by gdhA or OLSU_RS00500 or gltA or MetaCyc_GHMD_799_MONOMER.
- oxaloacetate + L-glutamate ⇌ 2-oxoglutarate + L-aspartate(1-) in the intracellular. L-Aspartate:2-oxoglutarate aminotransferase (EC 2.6.1.1), encoded by OLSU_RS00500 or OLSU_RS05990.
- pyruvate + L-glutamate ⇌ 2-oxoglutarate + L-alanine zwitterion in the intracellular. L-Alanine:2-oxoglutarate aminotransferase (EC 2.6.1.2), encoded by OLSU_RS05990 or OLSU_RS00500.
- H(+) + 2-oxoglutarate + L-glutamine zwitterion + NADPH ⇌ NADP(+) + 2 L-glutamate in the intracellular. L-Glutamate:NADP+ oxidoreductase (transaminating) (EC 1.4.1.13), encoded by gltA or OLSU_RS00500 or gdhA.
- H(+) + NADH(2-) + 2-oxoglutarate + L-glutamine zwitterion ⇌ NAD(+) + 2 L-glutamate in the intracellular. L-glutamate:NAD+ oxidoreductase (transaminating) (EC 1.4.1.14), encoded by gltA or OLSU_RS00500 or gdhA.
- H(+) + L-glutamine zwitterion + ADP + phosphate ⇌ NH4(+) + ATP + L-glutamate in the intracellular. L-Glutamate:ammonia ligase (ADP-forming) (EC 6.3.1.2), encoded by OLSU_RS06680 or OLSU_RS06750 or MetaCyc_GHMD_1367_MONOMER or MetaCyc_GHMD_1381_MONOMER.
- L-glutamine zwitterion + beta-D-fructofuranose 6-phosphate(2-) ⇌ 2-ammonio-2-deoxy-D-glucopyranose 6-phosphate(1-) + L-glutamate in the intracellular. L-glutamine:D-fructose-6-phosphate isomerase (deaminating) (EC 2.6.1.16), encoded by glmS or OLSU_RS00510 or nagB or MetaCyc_GHMD_476_MONOMER or MetaCyc_GHMD_171_MONOMER.
- H2O + NAD(+) + L-glutamate ⇌ H(+) + NADH(2-) + NH4(+) + 2-oxoglutarate in the intracellular. L-glutamate:NAD+ oxidoreductase (deaminating) (EC 1.4.1.2, 1.4.1.3, 1.4.1.4), encoded by gdhA or OLSU_RS00500 or gltA.
- H2O + L-alanine zwitterion + NAD(+) ⇌ H(+) + NADH(2-) + NH4(+) + pyruvate in the intracellular. L-Alanine:NAD+ oxidoreductase (deaminating) (EC 1.4.1.1), encoded by OLSU_RS05990.
- H2O + L-glutamine zwitterion ⇌ NH4(+) + L-glutamate in the intracellular. L-Glutamine amidohydrolase (EC 1.4.1.13, 1.4.7.1, 3.5.1.2, 3.5.1.38, 4.3.3.6, 6.3.5.4, 6.3.5.5), encoded by OLSU_RS06680 or OLSU_RS06750 or MetaCyc_GHMD_801_MONOMER or MetaCyc_GHMD_800_MONOMER.
- H2O + ATP + L-glutamine zwitterion + L-aspartate(1-) ⇌ H(+) + diphosphate(3-) + AMP + L-asparagine zwitterion + L-glutamate in the intracellular. L-aspartate:L-glutamine amido-ligase (AMP-forming) (EC 6.3.5.4), encoded by OLSU_RS01835 or gltA.
- H(+) + diphosphate(3-) + AMP + (N(omega)-L-arginino)succinate(1-) ⇌ L-citrulline zwitterion + ATP + L-aspartate(1-) in the intracellular. L-Citrulline:L-aspartate ligase (AMP-forming) (EC 6.3.4.5), encoded by OLSU_RS08875 or MetaCyc_GHMD_1820_MONOMER.
- pyruvate + L-aspartate(1-) ⇌ L-alanine zwitterion + oxaloacetate in the intracellular. L-alanine:oxaloacetate aminotransferase (EC 2.6.1.12), encoded by OLSU_RS05990.
- pyruvate + glycine ⇌ L-alanine zwitterion + glyoxylate in the intracellular. L-Alanine:glyoxylate aminotransferase (EC 2.6.1.44), encoded by OLSU_RS05990.
- 3 H(+) + carbamoyl phosphate(2-) + 2 ADP + phosphate ⇌ CO(2) + NH4(+) + H2O + 2 ATP in the intracellular. Carbon-dioxide:ammonia ligase (ADP-forming,carbamate-phosphorylating) (EC 6.3.4.16), encoded by arcC or MetaCyc_GHMD_801_MONOMER.
- L-argininium(1+) + fumarate(2-) ⇌ (N(omega)-L-arginino)succinate(1-) in the intracellular. 2-(Nomega-L-arginino)succinate arginine-lyase (fumarate-forming) (EC 4.3.2.1), encoded by argH or MetaCyc_GHMD_1819_MONOMER.

Subsystem: Alanine, aspartate and glutamate metabolism